Cardiolipin Biosynthesis CL(16:0/14:0/18:0/18:4(6Z,9Z,12Z,15Z)) (SMP0205708)

Organism: Homo sapiens
Category: Metabolite Pathway / Metabolic

Summary:
Cardiolipin (CL) is an important component of the inner mitochondrial membrane where it constitutes about 20% of the total lipid composition. It is essential for the optimal function of numerous enzymes that are involved in mitochondrial energy metabolism (Wikipedia). Cardiolipin biosynthesis occurs mainly in the mitochondria, but there also exists an alternative synthesis route for CDP-diacylglycerol that takes place in the endoplasmic reticulum. This second route may supplement this pathway. All membrane-localized enzymes are coloured dark green in the image. First, dihydroxyacetone phosphate (or glycerone phosphate) from glycolysis is used by the cytosolic enzyme glycerol-3-phosphate dehydrogenase [NAD(+)] to synthesize sn-glycerol 3-phosphate. Second, the mitochondrial outer membrane enzyme glycerol-3-phosphate acyltransferase esterifies an acyl-group to the sn-1 position of sn-glycerol 3-phosphate to form 1-acyl-sn-glycerol 3-phosphate (lysophosphatidic acid or LPA). Third, the enzyme 1-acyl-sn-glycerol-3-phosphate acyltransferase converts LPA into phosphatidic acid (PA or 1,2-diacyl-sn-glycerol 3-phosphate) by esterifying an acyl-group to the sn-2 position of the glycerol backbone. PA is then transferred to the inner mitochondrial membrane to continue cardiolipin synthesis. Fourth, magnesium-dependent phosphatidate cytidylyltransferase catalyzes the conversion of PA into CDP-diacylglycerol. Fifth, CDP-diacylglycerol--glycerol-3-phosphate 3-phosphatidyltransferase synthesizes phosphatidylglycerophosphate (PGP). Sixth, phosphatidylglycerophosphatase and protein-tyrosine phosphatase dephosphorylates PGP to form phosphatidylglycerol (PG). Last, cardiolipin synthase catalyzes the synthesis of cardiolipin by transferring a phosphatidyl group from a second CDP-diacylglycerol to PG. It requires a divalent metal cation cofactor.

Reactions among these elements:
1. Dihydroxyacetone phosphate + NADH => Glycerol 3-phosphate + NAD; catalysed by Glycerol-3-phosphate dehydrogenase [NAD(+)], cytoplasmic (GPD1)

Proteins:
Glycerol-3-phosphate dehydrogenase [NAD(+)], cytoplasmic (GPD1, P21695); 1-Acyl-sn-glycerol-3-phosphate acyltransferase epsilon (AGPAT5, Q9NUQ2); Phosphatidate cytidylyltransferase 2 (CDS2, O95674); CDP-diacylglycerol--glycerol-3-phosphate 3-phosphatidyltransferase, mitochondrial (PGS1, Q32NB8); Phosphatidylglycerophosphatase and protein-tyrosine phosphatase 1 (PTPMT1, Q8WUK0); Cardiolipin synthase (CRLS1, Q9UJA2); Glycerol-3-phosphate acyltransferase

Genes in the diagram:
GPAM

Metabolites:
CDP-DG(16:0/14:0); Coenzyme A; Cytidine monophosphate; Cytidine triphosphate; Dihydroxyacetone phosphate; Glycerol 3-phosphate; Hydrogen Ion; LysoPA(16:0/0:0); NAD; NADH; PA(16:0/14:0); PG(16:0/16:0); PGP(16:0/14:0); Phosphate; Pyrophosphate; Tetradecanoyl-CoA ; Water

References:
PMID 16678169, PMID 21173190, PMID 22409430, PMID 16460752, PMID 24549054, PMID 7772607, PMID 14702039, PMID 17974005